One subsystem of 1496.2544.PATRIC.KEGGprot.bhi (csbl/cdifficile_diet_interactions), a genome-scale metabolic model of an organism or community that the file does not name: 13 reactions and 40 genes.
The model file names no subsystems; reactions are grouped by the subsystem or pathway that their identifiers have in BiGG, VMH, KEGG or MetaCyc, so a group may be only a fragment of its pathway.
The model names genes by KEGG entries, such as cdc:CD196_2170. These are probably homologs, not this organism's own genes.

1. Protein-N(pai)-phosphohistidine:sugar N(pai)-phosphotransferase, EC 2.7.1.69
   Dulcose + Protein N-pros-phosphohistidine <-> Galactitol 1-phosphate + Protein histidine  (cytosol)
   Genes: cdc:CD196_2170 or cdf:CD630_23260 or toc:Toce_1446 or cdf:CD630_00410 or cdc:CD196_2135 or cdf:CD630_00430 or cdc:CD196_0043 or cdc:CD196_0964 or cdc:CD196_2168 or cdc:CD196_2136 or cdf:CD630_22820

2. Protein-N(pai)-phosphohistidine:sugar N(pai)-phosphotransferase, EC 2.7.1.69
   beta-Lactose + Protein N-pros-phosphohistidine <-> Lactose-6-phosphate + Protein histidine  (cytosol)
   Genes: cbv:U729_2187 or str:Sterm_3457 or cia:BEN51_10670 or san:gbs1330 or roc:HF520_11835 or csb:CLSA_c41100 or ssch:LH95_06740 or sll:SLITO_v1c06890 or stb:SGPB_0908 or lalw:BTM29_10595 or lfm:LF20184_07460 or sri:SELR_04240 or erm:EYR00_14535 or str:Sterm_3458 or sscu:CEP64_06360

3. Protein-N(pai)-phosphohistidine:N-Acetyl-D-galactosamine N(pai)-phosphotransferase, EC 2.7.1.69
   N-Acetyl-beta-D-galactosamine + Protein N-pros-phosphohistidine <-> N-Acetyl-D-galactosamine 6-phosphate + Protein histidine  (cytosol)
   Genes: arf:AR1Y2_0555 or stea:C0679_02715

4. CTP:D-Tagatose 6-phosphate 1-phosphotransferase, EC 2.7.1.11
   D-Tagatose 6-phosphate + CTP <-> CDP + D-Tagatose 1,6-biphosphate + H+  (cytosol)
   Genes: cdf:CD630_33950 or pdc:CDIF630_03359

5. ITP:D-Tagatose 6-phosphate 1-phosphotransferase, EC 2.7.1.11
   ITP + D-Tagatose 6-phosphate <-> IDP + H+ + D-Tagatose 1,6-biphosphate  (cytosol)
   Genes: cdf:CD630_33950 or pdc:CDIF630_03359

6. UTP:D-Tagatose 6-phosphate 1-phosphotransferase, EC 2.7.1.11
   UTP + D-Tagatose 6-phosphate <-> UDP + H+ + D-Tagatose 1,6-biphosphate  (cytosol)
   Genes: cdf:CD630_33950 or pdc:CDIF630_03359

7. ATP:D-tagatose-6-phosphate 1-phosphotransferase, EC 2.7.1.11, 2.7.1.144, 2.7.1.56
   ATP + D-Tagatose 6-phosphate <-> ADP + H+ + D-Tagatose 1,6-biphosphate  (cytosol)
   Genes: cdf:CD630_33950 or pdc:CDIF630_03359 or cdc:CD196_3227 or cdf:CD630_31100

8. D-Tagatose 1,6-Bisphosphate D-Glyceraldehyde-3-Phosphate-Lyase (Glycerone-Phosphate-Forming), EC 4.1.2.40
   D-Tagatose 1,6-biphosphate <-> Glycerone-phosphate + Glyceraldehyde3-phosphate  (cytosol)
   Genes: cdc:CD196_2866 or cdc:CD196_3224 or lgo:JCM16774_0618

9. 4-epimerase, EC 5.1.3.2
   UDP-glucose <-> UDP-galactose  (cytosol)
   Genes: cdc:CD196_2555

10. UDPglucose:alpha-D-galactose-1-phosphate uridylyltransferase, EC 2.7.7.12
   D-Galactose 1-phosphate + UDP-glucose <-> UDP-galactose + Glucose-1-phosphate  (cytosol)
   Genes: cdc:CD196_1203

11. Sucrose Alpha-Glucohydrolase, EC 3.2.1.10, 3.2.1.20, 3.2.1.26
   H2O + Sucrose <-> D-Fructose + ALPHA-D-GLUCOSE  (cytosol)
   Genes: bif:N288_07385 or cdc:CD196_0424 or bcoh:BC6307_05690

12. Stachyose Fructohydrolase, EC 3.2.1.26
   Stachyose + H2O <-> Manninotriose + D-Fructose  (cytosol)
   Genes: bcoh:BC6307_05690

13. Raffinose Fructohydrolase, EC 3.2.1.26
   Melitose + H2O <-> Melibiose + D-Fructose  (cytosol)
   Genes: bcoh:BC6307_05690

Subsystem: Galactose metabolism